reannotated_base_v3 (JBEI/OMG): Steroid degradation
Organism: an organism or community that the file does not name
6 reactions and 3 genes.
The model file names no subsystems; reactions are grouped by the subsystem or pathway that their identifiers have in BiGG, VMH, KEGG or MetaCyc, so a group may be only a fragment of its pathway.

1. Cholesterol:oxygen oxidoreductase, EC 1.1.3.6
   O2 + Cholesterol <=> H2O2 + Cholestenone  (cytosol)
   Genes: Pd630_LPD00228 or Pd630_LPD00748 or Pd630_LPD02851

2. cholest-4-en-3-one,NADH:oxygen oxidoreductase (26-hydroxylating), EC 1.14.13.141
   NADH + O2 + H+ + Cholestenone <=> H2O + NAD + 26-Hydroxycholest-4-en-3-one  (cytosol)

3. 3-hydroxy-9,10-secoandrosta-1,3,5(10)-triene-9,17-dione,FMNH2:oxygen oxidoreductase, EC 1.14.14.12
   O2 + FMNH2 + 3-Hydroxy-9,10-secoandrosta-1,3,5(10)-triene-9,17-dione <=> H2O + FMN + 3,4-Dihydroxy-9,10-secoandrosta-1,3,5(10)-triene-9,17-dione  (cytosol)

4. 3,4-Dihydroxy-9,10-secoandrosta-1,3,5(10)-triene-9,17-dione:oxygen 4,5-oxidoreductase (decyclizing), EC 1.13.11.25
   O2 + 3,4-Dihydroxy-9,10-secoandrosta-1,3,5(10)-triene-9,17-dione <=> 3-Hydroxy-5,9,17-trioxo-4,5:9,10-disecoandrosta-1(10),2-dien-4-oate  (cytosol)

5. 4,5:9,10-diseco-3-hydroxy-5,9,17-trioxoandrosta-1(10),2-diene-4-oate hydrolase ( (2Z,4Z)-2-hydroxyhexa-2,4-dienoate-forming), EC 3.7.1.17
   H2O + 3-Hydroxy-5,9,17-trioxo-4,5:9,10-disecoandrosta-1(10),2-dien-4-oate <=> 3-[(3aS,4S,7aS)-7a-Methyl-1,5-dioxo-octahydro-1H-inden-4-yl]propanoate + (2Z,4Z)-2-Hydroxyhexa-2,4-dienoate  (cytosol)

6. androsta-1,4-diene-3,17-dione,NADH:oxygen oxidoreductase (9alpha-hydroxylating), EC 1.14.13.142
   NADH + O2 + H+ + Androsta-1,4-diene-3,17-dione <=> H2O + NAD + 9alpha-Hydroxyandrosta-1,4-diene-3,17-dione  (cytosol)